997_or_mb1_mdr_rdr_dp_mb2_lib_bz_fix (JorgeAEP/JorgeEspejel_MasterThesis): PHAs Metabolism
Organism: an organism or community that the file does not name
96 reactions and 8 genes.
The model file names no subsystems; reactions are grouped by the subsystem or pathway that their identifiers have in BiGG, VMH, KEGG or MetaCyc, so a group may be only a fragment of its pathway.

reaction | equation | compartment | EC | gene rule | PMID
3 Hydroxyacyl ACPCoA Transacylase | (R)-3-Hydroxytetradecanoyl-[acyl-carrier protein] + CoA <=> Acyl carrier protein + (R)-3-hydroxytetradecanoyl-coa | cytosol | - | HOBPFJ_05198 | -
3 hydroxyacyl Coa dehydratase   3R  3 hydroxytetradecanoyl CoA | (R)-3-hydroxytetradecanoyl-coa <=> H2O + Trans-Tetradec-2-enoyl-CoA | cytosol | - | HOBPFJ_03070 | -
R hydroxy acyl CoA thioesterase  C140 | (R)-3-hydroxytetradecanoyl-coa + H2O => 3 Hydroxytetradecanoic acid + CoA + H+ | cytosol | - | HOBPFJ_03012 | -
R 3 Hydroxyacid Acyl CoA Synthetase  C140 | 3 Hydroxytetradecanoic acid + ATP + CoA => (R)-3-hydroxytetradecanoyl-coa + AMP + Diphosphate | cytosol | - | HOBPFJ_02487 or HOBPFJ_02488 or HOBPFJ_04718 | -
3R  3 Hydroxyacyl CoANADP oxidoreductase | 3-Oxotetradecanoyl-CoA + H+ + NADPH <=> (R)-3-hydroxytetradecanoyl-coa + NADP+ | cytosol | 1.1.1.36 | HOBPFJ_02376 | -
R 3 Hydroxyacid Acyl CoA Synthetase  C40 | ATP + (R)-3-Hydroxybutanoate + CoA => (R)-3-Hydroxybutyryl-CoA + AMP + Diphosphate | cytosol | - | HOBPFJ_02487 or HOBPFJ_02488 or HOBPFJ_04718 | -
3 Hydroxy 4 Acetylthiobutanoyl CoA Hydrolase | 3 Hydroxy 4 acetylthiobutanyl CoA + H2O => 3 Hydroxy 4 acetylthiobutanoic acid + CoA + H+ | cytosol | - | HOBPFJ_03012 | -
3R  3 Hydroxyacyl CoANADP oxidoreductase | 3-Oxodecanoyl-CoA + H+ + NADPH <=> (R)-Hydroxydecanoyl-CoA + NADP+ | cytosol | 1.1.1.36 | HOBPFJ_02376 | -
3 hydroxyacyl Coa dehydratase   3R  3 hydroxydecanoyl CoA | (R)-Hydroxydecanoyl-CoA <=> Trans-Dec-2-enoyl-CoA + H2O | cytosol | - | HOBPFJ_03070 | -
R hydroxy acyl CoA thioesterase  C100 | (R)-Hydroxydecanoyl-CoA + H2O => 3 hydroxydecanoic acid + CoA + H+ | cytosol | - | HOBPFJ_03012 | -
R 3 Hydroxyacid Acyl CoA Synthetase  C100 | 3 hydroxydecanoic acid + ATP + CoA => (R)-Hydroxydecanoyl-CoA + AMP + Diphosphate | cytosol | - | HOBPFJ_02487 or HOBPFJ_02488 or HOBPFJ_04718 | -
3R  3 Hydroxyacyl CoANADP oxidoreductase | 3 oxo 4Z decenoyl CoA + H+ + NADPH <=> 3 Hydroxy 4Z decenoyl CoA + NADP+ | cytosol | - | HOBPFJ_02376 | -
3 hydroxyacyl Coa dehydratase   R  3 hydroxy  4Z  decenyl CoA | 3 Hydroxy 4Z decenoyl CoA <=> 2 trans 4 cis decadienoyl CoA + H2O | cytosol | - | HOBPFJ_03070 | -
R hydroxy phenyl acyl CoA thioesterase  C101 | 3 Hydroxy 4Z decenoyl CoA + H2O => 3 Hydroxy 4Z decenic acid + CoA + H+ | cytosol | - | HOBPFJ_03012 | -
R 3 Hydroxyacid Acyl CoA Synthetase  C101 | 3 Hydroxy 4Z decenic acid + ATP + CoA => 3 Hydroxy 4Z decenoyl CoA + AMP + Diphosphate | cytosol | - | HOBPFJ_02487 or HOBPFJ_02488 or HOBPFJ_04718 | -
R  Hydroxyacyl CoANADP oxidoreductase | 3-Oxododecanoyl-CoA + H+ + NADPH <=> (R)-3-Hydroxydodecanoyl-CoA + NADP+ | cytosol | - | HOBPFJ_02376 | -
3 hydroxyacyl Coa dehydratase   3R  3 hydroxydodecanoyl CoA | (R)-3-Hydroxydodecanoyl-CoA <=> Trans-Dodec-2-enoyl-CoA + H2O | cytosol | - | HOBPFJ_03070 | -
R hydroxy acyl CoA thioesterase  C120 | (R)-3-Hydroxydodecanoyl-CoA + H2O => 3 Hydroxydodecanoic acid + CoA + H+ | cytosol | - | HOBPFJ_03012 | -
R 3 Hydroxyacid Acyl CoA Synthetase  C120 | 3 Hydroxydodecanoic acid + ATP + CoA => (R)-3-Hydroxydodecanoyl-CoA + AMP + Diphosphate | cytosol | - | HOBPFJ_02487 or HOBPFJ_02488 or HOBPFJ_04718 | -
R  Hydroxyacyl CoANADP oxidoreductase | 3 oxo 5Z dodedecenyl CoA + H+ + NADPH <=> (R)-Hydroxydodecanoyl-5-en-CoA + NADP+ | cytosol | - | HOBPFJ_02376 | -
3 hydroxyacyl Coa dehydratase   3R  3 hydroxy  5Z  dodedecenyl CoA | (R)-Hydroxydodecanoyl-5-en-CoA <=> Trans cis dodedeca 2 5 dienoyl CoA + H2O | cytosol | - | HOBPFJ_03070 | -
R hydroxy acyl CoA thioesterase  C121 | (R)-Hydroxydodecanoyl-5-en-CoA + H2O => 3 Hydroxydodecanoic 5 en acid + CoA + H+ | cytosol | - | HOBPFJ_03012 | -
R 3 Hydroxyacid Acyl CoA Synthetase  C121 | 3 Hydroxydodecanoic 5 en acid + ATP + CoA => (R)-Hydroxydodecanoyl-5-en-CoA + AMP + Diphosphate | cytosol | - | HOBPFJ_02487 or HOBPFJ_02488 or HOBPFJ_04718 | -
R  Hydroxyacyl CoANADP oxidoreductase | 3 oxo 6Z dodedecenyl CoA + H+ + NADPH <=> 3 hydroxy 6Z dodedecenyl CoA + NADP+ | cytosol | - | HOBPFJ_02376 | -
3 hydroxyacyl Coa dehydratase   R  3 hydroxy  6Z  dodedecenyl CoA | 3 hydroxy 6Z dodedecenyl CoA <=> Trans cis dodedec 2 6 dienoyl CoA + H2O | cytosol | - | HOBPFJ_03070 | -
R hydroxy acyl CoA thioesterase  C121d6 | 3 hydroxy 6Z dodedecenyl CoA + H2O => 3 Hydroxydodecanoic 6 en acid + CoA + H+ | cytosol | - | HOBPFJ_03012 | -
R 3 Hydroxyacid Acyl CoA Synthetase  C121d6 | 3 Hydroxydodecanoic 6 en acid + ATP + CoA => 3 hydroxy 6Z dodedecenyl CoA + AMP + Diphosphate | cytosol | - | HOBPFJ_02487 or HOBPFJ_02488 or HOBPFJ_04718 | -
R  Hydroxyacyl CoANADP oxidoreductase | 3 oxo 5Z tetradecenyl CoA + H+ + NADPH <=> 3 hydroxy 5Z tetradecenyl CoA + NADP+ | cytosol | - | HOBPFJ_02376 | -
3 hydroxyacyl Coa dehydratase   3R  3 hydroxy  5Z  tetradecenyl CoA | 3 hydroxy 5Z tetradecenyl CoA <=> H2O + Trans cis tetradeca 2 5 dienoyl CoA | cytosol | - | HOBPFJ_03070 | -
R hydroxy acyl CoA thioesterase  C141 | 3 hydroxy 5Z tetradecenyl CoA + H2O => 3 hydroxy 5Z tetradecenic acid + CoA + H+ | cytosol | - | HOBPFJ_03012 | -
R 3 Hydroxyacid Acyl CoA Synthetase  C141 | 3 hydroxy 5Z tetradecenic acid + ATP + CoA => 3 hydroxy 5Z tetradecenyl CoA + AMP + Diphosphate | cytosol | - | HOBPFJ_02487 or HOBPFJ_02488 or HOBPFJ_04718 | -
R  Hydroxyacyl CoANADP oxidoreductase | 3 oxo 7Z tetradecenyl CoA + H+ + NADPH <=> (R)-3-hydroxy-cis-myristol-7-eoyl-CoA + NADP+ | cytosol | - | HOBPFJ_02376 | -
3 hydroxyacyl Coa dehydratase   3R  3 hydroxy  7Z  tetradecenyl CoA | (R)-3-hydroxy-cis-myristol-7-eoyl-CoA <=> H2O + Trans cis tetradeca 2 7 dienoyl CoA | cytosol | - | HOBPFJ_03070 | -
R hydroxy acyl CoA thioesterase  C141 | (R)-3-hydroxy-cis-myristol-7-eoyl-CoA + H2O => 3 hydroxy cis myristol 7 en + CoA + H+ | cytosol | - | HOBPFJ_03012 | -
R 3 Hydroxyacid Acyl CoA Synthetase  C141 | 3 hydroxy cis myristol 7 en + ATP + CoA => (R)-3-hydroxy-cis-myristol-7-eoyl-CoA + AMP + Diphosphate | cytosol | - | HOBPFJ_02487 or HOBPFJ_02488 or HOBPFJ_04718 | -
R  Hydroxyacyl CoANADP oxidoreductase | 3 oxo 5Z 8Z tetradec dienyl CoA + H+ + NADPH <=> 3 hydroxy 5Z 8Z tetradecedienyl CoA + NADP+ | cytosol | - | HOBPFJ_02376 | -
3 hydroxyacyl Coa dehydratase   3R  3 hydroxy 5Z 8Z  tetradecedienyl CoA | 3 hydroxy 5Z 8Z tetradecedienyl CoA <=> H2O + Trans cis cis tetradec 2 5 8 trienoyl CoA | cytosol | - | HOBPFJ_03070 | -
R hydroxy acyl CoA thioesterase  C142 | 3 hydroxy 5Z 8Z tetradecedienyl CoA + H2O => 3 hydroxy 5Z 8Z tetradecedienic acid + CoA + H+ | cytosol | - | HOBPFJ_03012 | -
R 3 Hydroxyacid Acyl CoA Synthetase  C142 | 3 hydroxy 5Z 8Z tetradecedienic acid + ATP + CoA => 3 hydroxy 5Z 8Z tetradecedienyl CoA + AMP + Diphosphate | cytosol | - | HOBPFJ_02487 or HOBPFJ_02488 or HOBPFJ_04718 | -
3R  3 Hydroxyacyl CoANADP oxidoreductase | 3-Oxohexanoyl-CoA + H+ + NADPH <=> (R)-Hydroxyhexanoyl-CoA + NADP+ | cytosol | 1.1.1.36 | HOBPFJ_02376 | -
3 hydroxyacyl Coa dehydratase   3R  3 hydroxyhexanoyl CoA | (R)-Hydroxyhexanoyl-CoA <=> H2O + Trans-Hex-2-enoyl-CoA | cytosol | - | HOBPFJ_02490 or HOBPFJ_03070 | -
R hydroxy acyl CoA thioesterase  C60 | (R)-Hydroxyhexanoyl-CoA + H2O => 3 hydroxyhexanoic acid + CoA + H+ | cytosol | - | HOBPFJ_03012 | -
R 3 Hydroxyacid Acyl CoA Synthetase  C60 | 3 hydroxyhexanoic acid + ATP + CoA => (R)-Hydroxyhexanoyl-CoA + AMP + Diphosphate | cytosol | - | HOBPFJ_02487 or HOBPFJ_02488 or HOBPFJ_04718 | -
3R  3 Hydroxyacyl CoANADP oxidoreductase | 3 oxoheptanoyl CoA + H+ + NADPH <=> 3 Hydroxyheptanoyl CoA + NADP+ | cytosol | - | HOBPFJ_02376 | -
3 hydroxyacyl Coa dehydratase   3R  3 hydroxyheptanoyl CoA | 3 Hydroxyheptanoyl CoA <=> H2O + Hep 2 enoyl CoA | cytosol | - | HOBPFJ_02490 or HOBPFJ_03070 | -
R hydroxy acyl CoA thioesterase  C70 | 3 Hydroxyheptanoyl CoA + H2O => 3 hydroxyheptanoic acid + CoA + H+ | cytosol | - | HOBPFJ_03012 | -
R 3 Hydroxyacid Acyl CoA Synthetase  C70 | 3 hydroxyheptanoic acid + ATP + CoA => 3 Hydroxyheptanoyl CoA + AMP + Diphosphate | cytosol | - | HOBPFJ_02487 or HOBPFJ_02488 or HOBPFJ_04718 | -
3R  3 Hydroxyacyl CoANADP oxidoreductase | 3-Oxooctanoyl-CoA + H+ + NADPH <=> (R)-Hydroxyoctanoyl-CoA + NADP+ | cytosol | 1.1.1.36 | HOBPFJ_02376 | -
3 hydroxyacyl Coa dehydratase   3R  3 hydroxyoctanoyl CoA | (R)-Hydroxyoctanoyl-CoA <=> H2O + Trans-Oct-2-enoyl-CoA | cytosol | - | HOBPFJ_02490 or HOBPFJ_03070 | -
R hydroxy acyl CoA thioesterase  C80 | (R)-Hydroxyoctanoyl-CoA + H2O => 3 hydroxyoctanoic acid + CoA + H+ | cytosol | - | HOBPFJ_03012 | -
R 3 Hydroxyacid Acyl CoA Synthetase  C80 | 3 hydroxyoctanoic acid + ATP + CoA => (R)-Hydroxyoctanoyl-CoA + AMP + Diphosphate | cytosol | - | HOBPFJ_02487 or HOBPFJ_02488 or HOBPFJ_04718 | -
3R  3 Hydroxyacyl CoANADP oxidoreductase | 3 Oxononanoyl CoA + H+ + NADPH <=> 3 Hydroxynonanoyl CoA + NADP+ | cytosol | - | HOBPFJ_02376 | -
3 hydroxyacyl Coa dehydratase   3R  3 hydroxynonanoyl CoA | 3 Hydroxynonanoyl CoA <=> H2O + Nona 2 enoyl CoA | cytosol | - | HOBPFJ_02490 or HOBPFJ_03070 | -
R hydroxy acyl CoA thioesterase  C90 | 3 Hydroxynonanoyl CoA + H2O => 3 hydroxynonanoic acid + CoA + H+ | cytosol | - | HOBPFJ_03012 | -
R 3 Hydroxyacid Acyl CoA Synthetase  C90 | 3 hydroxynonanoic acid + ATP + CoA => 3 Hydroxynonanoyl CoA + AMP + Diphosphate | cytosol | - | HOBPFJ_02487 or HOBPFJ_02488 or HOBPFJ_04718 | -
R  Hydroxyacyl CoANADP oxidoreductase | 3 Oxophenyldecanoyl CoA + H+ + NADPH <=> 3 Hydroxyphenyldecanoyl CoA + NADP+ | cytosol | - | HOBPFJ_02376 | -
3 hydroxyacyl Coa dehydratase   3R  3 hydroxyphenyldecanoyl CoA | 3 Hydroxyphenyldecanoyl CoA <=> H2O + Phenyl deca 2 enoyl CoA | cytosol | - | HOBPFJ_03070 | -
R hydroxy phenyl acyl CoA thioesterase  Phenyl C100 | 3 Hydroxyphenyldecanoyl CoA + H2O => 3 Hydroxy 10 phenyldecanoic acid + CoA + H+ | cytosol | - | HOBPFJ_03012 | -
R 3 Hydroxyacid Acyl CoA Synthetase  Phenyl C100 | 3 Hydroxy 10 phenyldecanoic acid + ATP + CoA => 3 Hydroxyphenyldecanoyl CoA + AMP + Diphosphate | cytosol | - | HOBPFJ_02487 or HOBPFJ_02488 | -
R  Hydroxyacyl CoANADP oxidoreductase | 3 Oxophenylbutanoyl CoA + H+ + NADPH <=> 3 Hydroxyphenylbutanoyl CoA + NADP+ | cytosol | - | HOBPFJ_02376 | -
3 hydroxyacyl Coa dehydratase   3R  3 hydroxyphenylbutanoyl CoA | 3 Hydroxyphenylbutanoyl CoA <=> H2O + 4 Phenyl but 2 enoyl CoA | cytosol | - | HOBPFJ_03070 | -
R hydroxy phenyl acyl CoA thioesterase  Phenyl C40 | 3 Hydroxyphenylbutanoyl CoA + H2O => 3 Hydroxyphenylbutanoic acid + CoA + H+ | cytosol | - | HOBPFJ_03012 | -
R 3 Hydroxyacid Acyl CoA Synthetase  Phenyl C40 | 3 Hydroxyphenylbutanoic acid + ATP + CoA => 3 Hydroxyphenylbutanoyl CoA + AMP + Diphosphate | cytosol | - | HOBPFJ_02487 or HOBPFJ_02488 | -
R  Hydroxyacyl CoANADP oxidoreductase | 3 Oxophenylpentanoyl CoA + H+ + NADPH <=> 3 Hydroxyphenylpentanoyl CoA + NADP+ | cytosol | - | HOBPFJ_02376 | -
3 hydroxyacyl Coa dehydratase   3R  3 hydroxyphenylpentanoyl CoA | 3 Hydroxyphenylpentanoyl CoA <=> H2O + Phenyl pent 2 enoyl CoA | cytosol | - | HOBPFJ_02490 or HOBPFJ_03070 | -
R hydroxy phenyl acyl CoA thioesterase  Phenyl C50 | 3 Hydroxyphenylpentanoyl CoA + H2O => 3 Hydroxy 5 phenylpentanoic acic + CoA + H+ | cytosol | - | HOBPFJ_03012 | -
R 3 Hydroxyacid Acyl CoA Synthetase  Phenyl C50 | 3 Hydroxy 5 phenylpentanoic acic + ATP + CoA => 3 Hydroxyphenylpentanoyl CoA + AMP + Diphosphate | cytosol | - | HOBPFJ_02487 or HOBPFJ_02488 | -
R  Hydroxyacyl CoANADP oxidoreductase | 3 Oxophenylhexanoyl CoA + H+ + NADPH <=> 3 Hydroxyphenylhexanoyl CoA + NADP+ | cytosol | - | HOBPFJ_02376 | -
3 hydroxyacyl Coa dehydratase   3R  3 hydroxyphenylhexanoyl CoA | 3 Hydroxyphenylhexanoyl CoA <=> H2O + Phenyl hexa 2 enoyl CoA | cytosol | - | HOBPFJ_02490 or HOBPFJ_03070 | -
R hydroxy phenyl acyl CoA thioesterase  Phenyl C60 | 3 Hydroxyphenylhexanoyl CoA + H2O => 3 Hydroxy 6 phenylhexanoic acid + CoA + H+ | cytosol | - | HOBPFJ_03012 | -
R 3 Hydroxyacid Acyl CoA Synthetase  Phenyl C60 | 3 Hydroxy 6 phenylhexanoic acid + ATP + CoA => 3 Hydroxyphenylhexanoyl CoA + AMP + Diphosphate | cytosol | - | HOBPFJ_02487 or HOBPFJ_02488 | -
R  Hydroxyacyl CoANADP oxidoreductase | 3 Oxophenylheptanoyl CoA + H+ + NADPH <=> 3 Hydroxyphenylheptanoyl CoA + NADP+ | cytosol | - | HOBPFJ_02376 | -
3 hydroxyacyl Coa dehydratase   3R  3 hydroxyphenylheptanoyl CoA | 3 Hydroxyphenylheptanoyl CoA <=> H2O + Phenyl hepta 2 enoyl CoA | cytosol | - | HOBPFJ_02490 or HOBPFJ_03070 | -
R hydroxy phenyl acyl CoA thioesterase  Phenyl C70 | 3 Hydroxyphenylheptanoyl CoA + H2O => 3 Hydroxy 7 phenylheptanoic acid + CoA + H+ | cytosol | - | HOBPFJ_03012 | -
R 3 Hydroxyacid Acyl CoA Synthetase  Phenyl C70 | 3 Hydroxy 7 phenylheptanoic acid + ATP + CoA => 3 Hydroxyphenylheptanoyl CoA + AMP + Diphosphate | cytosol | - | HOBPFJ_02487 or HOBPFJ_02488 | -
R  Hydroxyacyl CoANADP oxidoreductase | 3 Oxophenyloctanoyl CoA + H+ + NADPH <=> 3 Hydroxyphenyloctanoyl CoA + NADP+ | cytosol | - | HOBPFJ_02376 | -
3 hydroxyacyl Coa dehydratase   3R  3 hydroxyphenyloctanoyl CoA | 3 Hydroxyphenyloctanoyl CoA <=> H2O + Phenyl octa 2 enoyl CoA | cytosol | - | HOBPFJ_02490 or HOBPFJ_03070 | -
R hydroxy phenyl acyl CoA thioesterase  Phenyl C80 | 3 Hydroxyphenyloctanoyl CoA + H2O => 3 Hydroxy 8 phenyloctanoic acid + CoA + H+ | cytosol | - | HOBPFJ_03012 | -
R 3 Hydroxyacid Acyl CoA Synthetase  Phenyl C80 | 3 Hydroxy 8 phenyloctanoic acid + ATP + CoA => 3 Hydroxyphenyloctanoyl CoA + AMP + Diphosphate | cytosol | - | HOBPFJ_02487 or HOBPFJ_02488 | -
R  Hydroxyacyl CoANADP oxidoreductase | 3 Oxophenylnonanoyl CoA + H+ + NADPH <=> 3 Hydroxyphenylnonanoyl CoA + NADP+ | cytosol | - | HOBPFJ_02376 | -
3 hydroxyacyl Coa dehydratase   3R  3 hydroxyphenylnonanoyl CoA | 3 Hydroxyphenylnonanoyl CoA <=> H2O + Phenyl nona 2 enoyl CoA | cytosol | - | HOBPFJ_02490 or HOBPFJ_03070 | -
R hydroxy phenyl acyl CoA thioesterase  Phenyl C90 | 3 Hydroxyphenylnonanoyl CoA + H2O => 3 Hydroxy 9 phenylnonanoic acid + CoA + H+ | cytosol | - | HOBPFJ_03012 | -
R 3 Hydroxyacid Acyl CoA Synthetase  Phenyl C90 | 3 Hydroxy 9 phenylnonanoic acid + ATP + CoA => 3 Hydroxyphenylnonanoyl CoA + AMP + Diphosphate | cytosol | - | HOBPFJ_02487 or HOBPFJ_02488 | -
R  Hydroxyacyl CoANADP oxidoreductase | 3 Oxo 6 acetylthiohexanoyl CoA + H+ + NADPH <=> 3 Hydroxy 6 acetylthiohexanoyl CoA + NADP+ | cytosol | - | HOBPFJ_02376 | -
3 hydroxyacyl Coa dehydratase   3R  3 hydroxy 6 acetylthiohexanoyl CoA | 3 Hydroxy 6 acetylthiohexanoyl CoA <=> 6 acetylthiohex 2 enoyl CoA + H2O | cytosol | - | HOBPFJ_02490 or HOBPFJ_03070 | -
R hydroxy acetylthio acyl CoA thioesterase  Acetylthio C60 | 3 Hydroxy 6 acetylthiohexanoyl CoA + H2O => 3 Hydroxy 6acetylthiohexanoic acid + CoA + H+ | cytosol | - | HOBPFJ_03012 | -
R 3 Hydroxyacid Acyl CoA Synthetase  Acetylthio C60 | 3 Hydroxy 6acetylthiohexanoic acid + ATP + CoA => 3 Hydroxy 6 acetylthiohexanoyl CoA + AMP + Diphosphate | cytosol | - | HOBPFJ_02487 or HOBPFJ_02488 | -
R 3 Hydroxyacid Acyl CoA Synthetase  C160 | 3 Hydroxyhexadecanoic acid + ATP + CoA => 3 Hydroxyhexadecanoyl CoA + AMP + Diphosphate | cytosol | - | HOBPFJ_02487 or HOBPFJ_02488 or HOBPFJ_04718 | -
3 hydroxyacyl Coa dehydratase   3R  3 hydroxyhexadecanoyl CoA | 3 Hydroxyhexadecanoyl CoA <=> H2O + Trans-Hexadec-2-enoyl-CoA | cytosol | - | HOBPFJ_03070 | -
R hydroxy acyl CoA thioesterase  C160 | 3 Hydroxyhexadecanoyl CoA + H2O => 3 Hydroxyhexadecanoic acid + CoA + H+ | cytosol | - | HOBPFJ_03012 | -
R 3 Hydroxyacid Acyl CoA Synthetase  C50 | 3 Hydroxypentanoic acid + ATP + CoA => 3 Hydroxpypentoyl CoA + AMP + Diphosphate | cytosol | - | HOBPFJ_02487 or HOBPFJ_02488 or HOBPFJ_04718 | -
3 hydroxyacyl Coa dehydratase   3R  3 hydroxypentanoyl CoA | 3 Hydroxpypentoyl CoA <=> H2O + Pent-2-enoyl-CoA | cytosol | - | HOBPFJ_02490 or HOBPFJ_03070 | -
R hydroxy acyl CoA thioesterase  C50 | 3 Hydroxpypentoyl CoA + H2O => 3 Hydroxypentanoic acid + CoA + H+ | cytosol | - | HOBPFJ_03012 | -
R 3 Hydroxyacid Acyl CoA Synthetase  Acetylthio C40 | 3 Hydroxy 4 acetylthiobutanoic acid + ATP + CoA => 3 Hydroxy 4 acetylthiobutanyl CoA + AMP + Diphosphate | cytosol | - | HOBPFJ_02487 or HOBPFJ_02488 | -
3 hydroxyacyl Coa dehydratase   3R  3 hydroxy 4 acetylthiobutanoyl CoA | 3 Hydroxy 4 acetylthiobutanyl CoA <=> 4 acetylthiobut 2 enoyl CoA + H2O | cytosol | - | HOBPFJ_03070 | -
R hydroxy acetylthio acyl CoA thioesterase  Acetylthio C40 | 3 Hydroxy 4 acetylthiobutanyl CoA + H2O => 3 Hydroxy 4 acetylthiobutanoic acid + CoA + H+ | cytosol | - | HOBPFJ_03012 | -

Genes: HOBPFJ_05198, HOBPFJ_02487, HOBPFJ_02488, HOBPFJ_04718, HOBPFJ_03012, HOBPFJ_02490, HOBPFJ_03070, HOBPFJ_02376